One subsystem of AGORA2 Clostridium botulinum A str ATCC 19397, a genome-scale metabolic model of Clostridium botulinum A str ATCC 19397, version 2.01: 18 reactions and 2 genes.

reaction | equation | compartment | EC | gene rule | PMID
Hydroxybenzoate octaprenyltransferase | 4-hydroxybenzoate + all-trans-Octaprenyl diphosphate -> 3-Octaprenyl-4-hydroxybenzoate + Diphosphate | cytosol | 2.5.1.39 | - | -
Octaprenyl-hydroxybenzoate decarboxylase | 3-Octaprenyl-4-hydroxybenzoate + proton -> 2-Octaprenylphenol + Carbon dioxide | cytosol | 4.1.1.- | - | -
2-Octaprenylphenol hydroxylase (anaerobic) | 2-Octaprenylphenol + 2 ATP + 3 Water + Nicotinamide adenine dinucleotide -> 2-Octaprenyl-6-hydroxyphenol + 2 ADP + 3 proton + Nicotinamide adenine dinucleotide - reduced + 2 hydrogenphosphate | cytosol | - | - | -
2-octaprenyl-6-hydroxyphenol methylase | 2-Octaprenyl-6-hydroxyphenol + S-Adenosyl-L-methionine -> 2-Octaprenyl-6-methoxyphenol + S-Adenosyl-L-homocysteine + proton | cytosol | 2.1.1.222, 2.1.1.64 | - | -
2-octaprenyl-6-methoxyphenol hydroxylase (anaerobic) | 2-Octaprenyl-6-methoxyphenol + 2 ATP + 3 Water + Nicotinamide adenine dinucleotide -> 2-Octaprenyl-6-methoxy-1,4-benzoquinol + 2 ADP + 3 proton + Nicotinamide adenine dinucleotide - reduced + 2 hydrogenphosphate | cytosol | 1.14.13.- | - | -
2-Octaprenyl-6-methoxy-benzoquinol methylase | 2-Octaprenyl-6-methoxy-1,4-benzoquinol + S-Adenosyl-L-methionine -> 2-Octaprenyl-3-methyl-6-methoxy- 1,4-benzoquinol + S-Adenosyl-L-homocysteine + proton | cytosol | 2.1.1.201 | - | -
2-Octaprenyl-3-methyl-6-methoxy-1,4-benzoquinol hydroxylase (anaerobic) | 2-Octaprenyl-3-methyl-6-methoxy- 1,4-benzoquinol + 2 ATP + 3 Water + Nicotinamide adenine dinucleotide -> 2-Octaprenyl-3-methyl-5-hydroxy-6-methoxy-1,4-benzoquinol + 2 ADP + 3 proton + Nicotinamide adenine dinucleotide - reduced + 2 hydrogenphosphate | cytosol | 1.14.13.- | - | -
3-Dimethylubiquinonol 3-methyltransferase | 2-Octaprenyl-3-methyl-5-hydroxy-6-methoxy-1,4-benzoquinol + S-Adenosyl-L-methionine -> S-Adenosyl-L-homocysteine + proton + Ubiquinol-8 | cytosol | 2.1.1.64 | - | -
S-adenosylmethione:2-demthylmenaquinone methyltransferase (menaquinone 7), reversed | S-Adenosyl-L-homocysteine + proton + Menaquinone 7 -> 2-Demethylmenaquinone 7 + S-Adenosyl-L-methionine | cytosol | 2.1.1.163 | - | -
1,4-dihydroxy-2-naphthoate polyprenyltransferase | 2-Demethylmenaquinone 7 + Carbon dioxide + Nicotinamide adenine dinucleotide - reduced + Diphosphate -> 1,4-Dihydroxy-2-naphthoate + all-trans-Heptaprenyl diphosphate + Nicotinamide adenine dinucleotide | cytosol | 2.5.1.74 | - | -
1,4-dihydroxy-2-naphthoate octaprenyltransferase | 1,4-Dihydroxy-2-naphthoate + proton + all-trans-Octaprenyl diphosphate -> 2-Demethylmenaquinol 8 + Carbon dioxide + Diphosphate | cytosol | 2.5.1.74 | - | -
S-adenosylmethione:2-demthylmenaquinone methyltransferase (menaquinone 8) | 2-Demethylmenaquinone 8 + S-Adenosyl-L-methionine <-> S-Adenosyl-L-homocysteine + proton + Menaquinone 8 | cytosol | - | 441770.6.738.peg | -
2-heptaprenyl-1,4-naphthoquinone methyltransferase (EC 2.1.1.163) | S-Adenosyl-L-methionine + Demethylphylloquinone <-> S-Adenosyl-L-homocysteine + proton + phylloquinone | cytosol | 2.1.1.- | g.1488.peg.3048 | -
isochorismate synthase | chorismate <-> Isochorismate | cytosol | 5.4.99.6 | - | -
2 succinyl 6 hydroxy 2 4 cyclohexadiene 1 carboxylate synthase | 2-Oxoglutarate + proton + Isochorismate <-> 2-Succinyl-6-hydroxy-2,4-cyclohexadiene-1-carboxylate + Carbon dioxide + Pyruvate | cytosol | 4.2.99.20, 2.2.1.9 | - | -
O-succinylbenzoate-CoA synthase | 2-Succinyl-6-hydroxy-2,4-cyclohexadiene-1-carboxylate -> Water + o-Succinylbenzoate | cytosol | 4.2.1.- | - | -
o-succinylbenzoate-CoA ligase | ATP + Coenzyme A + o-Succinylbenzoate -> AMP + Diphosphate + O-Succinylbenzoyl-CoA | cytosol | 6.2.1.26 | - | -
naphthoate synthase | O-Succinylbenzoyl-CoA -> Coenzyme A + 1,4-Dihydroxy-2-naphthoate | cytosol | 4.1.3.36 | - | -

Genes: 441770.6.738.peg, g.1488.peg.3048

Subsystem: Ubiquinone and other terpenoid-quinone biosynthesis